One subsystem of Yakk_modified_4 (Clem-Jos/pairwise_tool_comp), a genome-scale metabolic model of an organism or community that the file does not name: 3 reactions and 3 genes.
The model file names no subsystems; reactions are grouped by the subsystem or pathway that their identifiers have in BiGG, VMH, KEGG or MetaCyc, so a group may be only a fragment of its pathway.

1. S-Adenosyl-L-methionine:8-amino-7-oxononanoate aminotransferase
   8 AMINO 7 OXONONANOATE c + S ADENOSYLMETHIONINE c => S ADENOSYL 4 METHYLTHIO 2 OXOBUTANOATE c + DIAMINONONANOATE_c  (cytoplasm)
   Genes: COBRAProtein200

2. 7,8-Diaminononanoate:carbon-dioxide cyclo-ligase
   DIAMINONONANOATE_c + CO 2 c + ATP_c => DETHIOBIOTIN_c + 3 HYDROGEN MOLECULE c + ADP_c + Pi_c  (cytoplasm)
   Genes: COBRAProtein377

3. BioC
   MALONYL COA c + S ADENOSYLMETHIONINE c => CPD 12454 c + ADENOSYL HOMO CYS c  (cytoplasm)
   Genes: COBRAProtein268

Subsystem: biotin biosynthesis I